Biosynthesis of 12-, 14- and 16-membered macrolides in Lachnospiraceae bacterium UBA3273 (metagenomic species pangenome msp_1979)
Subsystem of Gut microbiome atlas model msp_1979, a genome-scale metabolic model of Lachnospiraceae bacterium UBA3273 (metagenomic species pangenome msp_1979). It holds 16 reactions.
The model file names no subsystems; reactions are grouped by the subsystem or pathway that their identifiers have in BiGG, VMH, KEGG or MetaCyc, so a group may be only a fragment of its pathway.

reaction | equation | compartment | EC | gene rule | PMID
rxn04345 | dTDP-L-oleandrose + Avermectin B2a aglycone ⇌ dTDP + Avermectin B2a monosaccharide | cytosol | 2.4.1.- | - | -
rxn04346 | dTDP-L-oleandrose + Avermectin B2a monosaccharide ⇌ dTDP + Avermectin B2a | cytosol | 2.4.1.- | - | -
rxn04347 | dTDP-L-oleandrose + Avermectin A2a aglycone ⇌ dTDP + Avermectin A2a monosaccharide | cytosol | 2.4.1.- | - | -
rxn04348 | dTDP-L-oleandrose + Avermectin A2a monosaccharide ⇌ dTDP + Avermectin A2a | cytosol | 2.4.1.- | - | -
rxn04349 | dTDP-L-oleandrose + Avermectin B1a aglycone ⇌ dTDP + Avermectin B1a monosaccharide | cytosol | 2.4.1.- | - | -
rxn04350 | dTDP-L-oleandrose + Avermectin B1a monosaccharide ⇌ dTDP + Avermectin B1a | cytosol | 2.4.1.- | - | -
rxn04351 | dTDP-L-oleandrose + Avermectin A1a aglycone ⇌ dTDP + Avermectin A1a monosaccharide | cytosol | 2.4.1.- | - | -
rxn04352 | dTDP-L-oleandrose + Avermectin A1a monosaccharide ⇌ dTDP + Avermectin A1a | cytosol | 2.4.1.- | - | -
rxn04353 | dTDP-L-oleandrose + Avermectin B2b aglycone ⇌ dTDP + Avermectin B2b monosaccharide | cytosol | 2.4.1.- | - | -
rxn04354 | dTDP-L-oleandrose + Avermectin B2b monosaccharide ⇌ dTDP + Avermectin B2b | cytosol | 2.4.1.- | - | -
rxn04355 | dTDP-L-oleandrose + Avermectin A2b aglycone ⇌ dTDP + Avermectin A2b monosaccharide | cytosol | 2.4.1.- | - | -
rxn04356 | dTDP-L-oleandrose + Avermectin A2b monosaccharide ⇌ dTDP + Avermectin A2b | cytosol | 2.4.1.- | - | -
rxn04357 | dTDP-L-oleandrose + Avermectin B1b aglycone ⇌ dTDP + Avermectin B1b monosaccharide | cytosol | 2.4.1.- | - | -
rxn04358 | dTDP-L-oleandrose + Avermectin B1b monosaccharide ⇌ dTDP + Avermectin B1b | cytosol | 2.4.1.- | - | -
rxn04359 | dTDP-L-oleandrose + Avermectin A1b aglycone ⇌ dTDP + Avermectin A1b monosaccharide | cytosol | 2.4.1.- | - | -
rxn04360 | dTDP-L-oleandrose + Avermectin A1b monosaccharide ⇌ dTDP + Avermectin A1b | cytosol | 2.4.1.- | - | -